dipicolinate biosynthesis in an organism or community that the file does not name
Subsystem of output_orthofinder_from_HS (PaulineGHG/aucomana), a genome-scale metabolic model of an organism or community that the file does not name. It holds 3 reactions and 5 genes.

1. aspartate-semialdehyde dehydrogenase (ASPARTATE-SEMIALDEHYDE-DEHYDROGENASE-RXN)
   NADP+ + L-aspartate 4-semialdehyde + phosphate <=> L-aspartyl-4-phosphate + NADPH + H+  (cytosol)
   Genes: LF82_0161

2. aspartokinase/homoserine dehydrogenase I (ASPARTATEKIN-RXN)
   L-aspartate + ATP => L-aspartyl-4-phosphate + ADP  (cytosol)
   Genes: (LF82_1327) or (LF82_1239) or (LF82_2259)

3. dihydrodipicolinate synthase (DIHYDRODIPICSYN-RXN)
   pyruvate + L-aspartate 4-semialdehyde => (2S,4S)-4-hydroxy-2,3,4,5-tetrahydrodipicolinate + H2O + H+  (cytosol)
   Genes: LF82_0437